AGORA2 Escherichia coli NE037: Purine catabolism
Organism: Escherichia coli NE037
17 reactions and 25 genes.

- 5-amino-1-(5-phospho-D-ribosyl)imidazole-4-carboxylate + H+ => 5-amino-1-(5-phospho-D-ribosyl)imidazole + CO2 in the cytosol. 5aizc decarboxylase (EC 4.1.1.21), encoded by (BE98_RS04710 and BE98_RS04715) or BE98_RS04710 or BE98_RS04715. MetaNetX MNXR81638.
- 5-Hydroxyisourate + H2O <=> 5-Hydroxy-2-oxo-4-ureido-2,5-dihydro-1H-imidazole-5-carboxylate + H+ in the cytosol. 5-Hydroxyisourate amidohydrolase, encoded by BE98_RS09230 or WP_000126563.1.
- Adenosine + H2O + H+ => Inosine + Ammonium in the cytosol. Adenosine Deaminase (EC 3.5.4.4), encoded by WP_000567512.1 or BE98_RS14095. Rhea 24411; KEGG R01560; MetaNetX MNXR95432.
- Inosine + phosphate <=> Hypoxanthine + alpha-D-Ribose 1-phosphate in the cytosol. Purine-Nucleoside Phosphorylase (Inosine) (EC 2.4.2.1, 2.4.2.15), encoded by BE98_RS01315 or WP_000224877.1. Rhea 27649; KEGG R01863; MetaNetX MNXR103347.
- Deoxyinosine + phosphate <=> 2-Deoxy-D-ribose 1-phosphate + Hypoxanthine in the cytosol. Purine-Nucleoside Phosphorylase (Deoxyinosine) (EC 2.4.2.1, 2.4.2.4), encoded by BE98_RS01315 or WP_000224877.1. Rhea 27753; KEGG R02748; MetaNetX MNXR103348.
- 2-deoxyadenosine + phosphate <=> 2-Deoxy-D-ribose 1-phosphate + Adenine in the cytosol. Purine-Nucleoside Phosphorylase (Deoxyadenosine) (EC 2.4.2.1), encoded by BE98_RS01315 or WP_000224877.1. Rhea 27745; KEGG R02557; MetaNetX MNXR103344.
- Deoxyguanosine + phosphate <=> 2-Deoxy-D-ribose 1-phosphate + Guanine in the cytosol. Purine-Nucleoside Phosphorylase (Deoxyguanosine) (EC 2.4.2.1, 2.4.2.4), encoded by BE98_RS01315 or WP_000224877.1. Rhea 27741; KEGG R01969; MetaNetX MNXR103346.
- Guanine + H2O + H+ => Ammonium + Xanthine in the cytosol. Guanine Deaminase (EC 3.5.4.3), encoded by (BE98_RS21795 or WP_010917852.1) or (BE98_RS14095 or WP_000567512.1). Rhea 14668; KEGG R01676; MetaNetX MNXR100464.
- Diphosphate + Xanthosine 5-phosphate <=> 5-Phospho-alpha-D-ribose 1-diphosphate + Xanthine in the cytosol. Xanthine phosphoribosyltransferase, reversible (EC 2.4.2.22, 2.4.2.8), encoded by BE98_RS02075 or BE98_RS02865 or WP_001291990.1. MetaNetX MNXR70076.
- H2O + NAD+ + Xanthine => H+ + NADH + Urate in the cytosol. Xanthine:NAD+ Oxidoreductase (EC 1.17.1.4), encoded by BE98_RS03325 or (BE98_RS21710 and BE98_RS21720 and BE98_RS21715). MetaNetX MNXR5348.
- Guanosine + phosphate <=> Guanine + alpha-D-Ribose 1-phosphate in the cytosol. Purine-Nucleoside Phosphorylase (Guanosine) (EC 2.4.2.1, 2.4.2.15), encoded by BE98_RS01315 or WP_000224877.1. Rhea 13236; KEGG R02147; MetaNetX MNXR103345.
- Nebularine + phosphate <=> Purine + alpha-D-Ribose 1-phosphate in the cytosol. Purine nucleoside:orthophosphate ribosyltransferase, encoded by WP_000224877.1.
- Adenosine + H2O => Adenine + D-ribose in the cytosol. adenosine hydrolase (EC 3.2.2.8), encoded by BE98_RS17970 or BE98_RS01575. MetaNetX MNXR68287.
- Allantoin + H2O => allantoate + H+ in the cytosol. allantoinase (EC 3.5.2.5), encoded by BE98_RS33285 or WP_000006883.1 or WP_000263694.1 or BE98_RS04660. MetaNetX MNXR81659.
- H2O + IMP => Inosine + phosphate in the cytosol. 5-Nucleotidase (IMP) (EC 3.1.3.5, 3.1.3.99), encoded by BE98_RS04455. Rhea 27721; KEGG R01126; MetaNetX MNXR102030.
- NAD+ + (-)-Ureidoglycolate => H+ + NADH + Oxalureate in the cytosol. ureidoglycolate dehydrogenase (EC 1.1.1.154), encoded by BE98_RS04685 or BE98_RS04685. MetaNetX MNXR5296.
- NADP+ + (-)-Ureidoglycolate <=> H+ + NADPH + Oxalureate in the cytosol. (S)-urdglyc[c]:nad[c]P+ oxidoreductase (EC 1.1.1.154), encoded by BE98_RS04685 or BE98_RS04685. MetaNetX MNXR6856.

Genes: BE98_RS04710, BE98_RS04715, BE98_RS09230, WP_000126563.1, WP_000567512.1, BE98_RS14095, BE98_RS17970, BE98_RS01575, BE98_RS33285, WP_000006883.1, WP_000263694.1, BE98_RS04660, BE98_RS21795, WP_010917852.1, BE98_RS04455, WP_000224877.1, BE98_RS01315, BE98_RS04685, BE98_RS02075, BE98_RS02865, WP_001291990.1, BE98_RS03325, BE98_RS21710, BE98_RS21720, BE98_RS21715